# Cardiolipin Biosynthesis CL(10:0/15:1(9Z)/20:1(13Z)/25:1(9Z)) (PW005138)

Organism: Saccharomyces cerevisiae S288C
Source: YMDB

## Reactions of these enzymes among the pathway's metabolites
1. PA(10:0/15:1(9Z)) + Hydrogen Ion + Cytidine triphosphate => Pyrophosphate + CDP-DG(10:0/15:1(9Z)); enzyme: Phosphatidate cytidylyltransferase (CDS1), Phosphatidate cytidylyltransferase, mitochondrial (TAM41)
2. CDP-DG(10:0/15:1(9Z)) + Glycerol 3-phosphate => PGP(16:0/16:0) + Hydrogen Ion + Cytidine monophosphate; enzyme: CDP-diacylglycerol--glycerol-3-phosphate 3-phosphatidyltransferase (PGS1)
3. PGP(16:0/16:0) + water => phosphate + PG(16:0/16:0); enzyme: Phosphatidylglycerophosphatase GEP4, mitochondrial (GEP4)
4. PG(16:0/16:0) + CDP-DG(20:1(13Z)/25:1(9Z)) => Cytidine monophosphate + Hydrogen Ion + CL(10:0/15:1(9Z)/20:1(13Z)/25:1(9Z)); enzyme: Cardiolipin synthase (CRD1)
5. CL(10:0/15:1(9Z)/20:1(13Z)/25:1(9Z)) => 1-MLCL(0:0/10:0/15:1(9Z)/20:1(13Z)); enzyme: Cld1p (N1P9W4)
6. 2-MLCL(16:0/16:0/16:0/0:0) => CL(10:0/15:1(9Z)/20:1(13Z)/25:1(9Z)); enzyme: Taz1p (N1NWI7)

## Proteins
Probable 1-acyl-sn-glycerol-3-phosphate acyltransferase (SLC1, YDL052C, P33333); Glycerol-3-phosphate O-acyltransferase 1 (GPT1, YBL011W, P32784); Glycerol-3-phosphate O-acyltransferase 2 (GPT2, YKR067W, P36148); Lysophospholipid acyltransferase (ALE1, YOR175C, Q08548); CDP-diacylglycerol--glycerol-3-phosphate 3-phosphatidyltransferase (PGS1, YCL004W, P25578); Phosphatidate cytidylyltransferase (CDS1, YBR029C, P38221); Cardiolipin synthase (CRD1, YDL142C, Q07560); Lipase 5 (TGL5, YOR081C, Q12043); Lipase 4 (TGL4, YKR089C, P36165); Phosphatidylglycerophosphatase GEP4, mitochondrial (GEP4, YHR100C, P38812); Taz1p (N1NWI7); Cld1p (N1P9W4); Mitochondrial distribution and morphology protein 35 (MDM35, YKL053C-A, O60200); Mitochondrial distribution and morphology protein 10 (MDM10, YAL010C, P18409); Maintenance of mitochondrial morphology protein 1 (MMM1, YLL006W, P41800); Mitochondrial distribution and morphology protein 34 (MDM34, YGL219C, P53083); Phosphatidate cytidylyltransferase, mitochondrial (TAM41, YGR046W, P53230); Protein UPS1, mitochondrial (UPS1, YLR193C, Q05776); Lysophosphatidic acid:oleoyl-CoA acyltransferase 1 (LOA1, YPR139C, Q06508); Mitochondrial distribution and morphology protein 12 (MDM12, YOL009C, Q92328)

## Metabolites
Coenzyme A; Glycerol 3-phosphate; Pyrophosphate; LPA(16:0/0:0); Cytidine triphosphate; Palmityl-CoA; Dihydroxyacetone phosphate; Cytidine monophosphate; NADPH; NADP; hexadec-2-enoyl-CoA; palmitoyl-CoA; hydron; water; phosphate; PA(16:0/16:1(9Z)); CL(10:0/15:1(9Z)/20:1(13Z)/25:1(9Z)); 1-MLCL(0:0/10:0/15:1(9Z)/20:1(13Z)); 2-MLCL(16:0/16:0/16:0/0:0); CDP-DG(10:0/15:1(9Z)); CDP-DG(20:1(13Z)/25:1(9Z)); PA(10:0/15:1(9Z)); PGP(16:0/16:0); PG(16:0/16:0); Glycerone phosphate